1380767.3 (emmamglass/Bacterial_Pathogens_GENRE_Database): Fatty acid biosynthesis
Organism: Campylobacter jejuni subsp. jejuni 00-2426
41 reactions and 10 genes.
The model file names no subsystems; reactions are grouped by the subsystem or pathway that their identifiers have in BiGG, VMH, KEGG or MetaCyc, so a group may be only a fragment of its pathway.
Identifiers like pmx:PERMA_1399 are KEGG genes, often of other species, which seem to stand in for this genome's matching genes.

- R-3-hydroxypalmitoyl-acyl-carrierprotein- + NADP + 2 H+ <=> NADPH + 3-oxohexadecanoyl-acp in the cytosol. (3R)-3-Hydroxypalmitoyl-[acyl-carrier-protein]:NADP+ oxidoreductase (EC 1.1.1.100, 2.3.1.85, 2.3.1.86), encoded by pmx:PERMA_1399 or cje:Cj0435.
- Myristoyl-ACP + Malonyl-acyl-carrierprotein- <=> 3-oxohexadecanoyl-acp + CO2 + ACP in the cytosol. 3-oxoacyl-[acyl-carrier-protein] synthase (EC 2.3.1.179, 2.3.1.180, 2.3.1.41), encoded by cje:Cj0442.
- Malonyl-CoA + H+ + ACP <=> Malonyl-acyl-carrierprotein- + CoA in the cytosol. FabD (EC 2.3.1.39, 2.3.1.85, 2.3.1.86), encoded by cje:Cj0116.
- Butyryl-ACP + Malonyl-acyl-carrierprotein- <=> 3-Oxohexanoyl-[acp] + CO2 + ACP in the cytosol. 3-oxo-hexanoyl-[acyl-carrier protein] synthase (EC 2.3.1.179, 2.3.1.180, 2.3.1.41), encoded by cje:Cj0442.
- D-3-Hydroxyhexanoyl-[acp] + NADP <=> NADPH + 3-Oxohexanoyl-[acp] in the cytosol. 3-Hydroxyhexanoyl-[Acyl-Carrier Protein] Reductase (EC 1.1.1.100, 2.3.1.85, 2.3.1.86), encoded by pmx:PERMA_1399 or cje:Cj0435.
- Octanoyl-ACP + Malonyl-acyl-carrierprotein- <=> 3-oxodecanoyl-acp + CO2 + ACP in the cytosol. 3-oxo-decanoyl-[acyl-carrier protein] synthase (EC 2.3.1.179, 2.3.1.180, 2.3.1.41), encoded by cje:Cj0442.
- (R)-3-Hydroxydecanoyl-[acyl-carrier protein] + NADP <=> NADPH + H+ + 3-oxodecanoyl-acp in the cytosol. (3R)-3-Hydroxydecanoyl-[acyl-carrier-protein]:NADP+ oxidoreductase (EC 1.1.1.100, 2.3.1.85, 2.3.1.86), encoded by pmx:PERMA_1399 or cje:Cj0435.
- Dodecanoyl-ACP + Malonyl-acyl-carrierprotein- <=> 3-oxotetradecanoyl-acp + CO2 + ACP in the cytosol. Beta-Ketoacyl-Acp Synthetase (EC 2.3.1.179, 2.3.1.180, 2.3.1.41), encoded by cje:Cj0442.
- NADP + HMA <=> NADPH + 3-oxotetradecanoyl-acp in the cytosol. 3-Oxo-Meristoyl-[Acyl-Carrier Protein] Reductase (EC 1.1.1.100, 2.3.1.85, 2.3.1.86), encoded by pmx:PERMA_1399 or cje:Cj0435.
- Hexanoyl-ACP + H+ + Malonyl-acyl-carrierprotein- <=> 3-oxooctanoyl-acp + CO2 + ACP in the cytosol. 3-oxo-octanoyl-[acyl-carrier protein] synthase (EC 2.3.1.179, 2.3.1.180, 2.3.1.41), encoded by cje:Cj0442.
- (R)-3-Hydroxyoctanoyl-[acyl-carrier protein] + NADP <=> NADPH + H+ + 3-oxooctanoyl-acp in the cytosol. (3R)-3-Hydroxyoctanoyl-[acyl-carrier-protein]:NADP+ oxidoreductase (EC 1.1.1.100, 2.3.1.85, 2.3.1.86), encoded by pmx:PERMA_1399 or cje:Cj0435.
- Acetyl-ACP + Malonyl-acyl-carrierprotein- <=> Acetoacetyl-ACP + CO2 + ACP in the cytosol. Acetoacetyl-[Acyl-Carrier Protein] Synthase (EC 2.3.1.179, 2.3.1.180, 2.3.1.41), encoded by cje:Cj0442.
- (R)-3-Hydroxybutanoyl-[acyl-carrier protein] + NADP <=> NADPH + Acetoacetyl-ACP in the cytosol. (3R)-3-Hydroxybutanoyl-[acyl-carrier protein]:NADP+ oxidoreductase (EC 1.1.1.100, 2.3.1.85, 2.3.1.86), encoded by pmx:PERMA_1399 or cje:Cj0435.
- Decanoyl-ACP + Malonyl-acyl-carrierprotein- <=> 3-oxododecanoyl-acp + CO2 + ACP in the cytosol. 3-oxo-dodecanoyl-[acyl-carrier protein] synthase (EC 2.3.1.179, 2.3.1.180, 2.3.1.41), encoded by cje:Cj0442.
- D-3-Hydroxydodecanoyl-[acp] + NADP <=> NADPH + 3-oxododecanoyl-acp in the cytosol. 3-Oxo-Dodecanoyl-[Acyl-Carrier Protein] Reductase (EC 1.1.1.100, 2.3.1.85, 2.3.1.86), encoded by pmx:PERMA_1399 or cje:Cj0435.
- hexadecanoyl-acp + H+ + Malonyl-acyl-carrierprotein- <=> 3-Oxostearoyl-[acp] + CO2 + ACP in the cytosol. 3-Oxoacyl-[Acyl-Carrier-Protein] Synthase Homolog (EC 2.3.1.-, 2.3.1.179, 2.3.1.41), encoded by cje:Cj0442.
- NADPH + H+ + 3-Oxostearoyl-[acp] <=> 3-Hydroxystearoyl-[acp] + NADP in the cytosol. 3-oxoacyl-[acyl-carrier-protein] reductase (EC 1.1.1.100), encoded by pmx:PERMA_1399 or cje:Cj0435.
- 3-Hydroxystearoyl-[acp] <=> (2E)-Octadecenoyl-[acp] + H2O in the cytosol. 3-Hydroxyacyl-Thioester Dehydratase (EC 4.2.1.-), encoded by cjej:N564_00258.
- Stearoyl-[acyl-carrier protein] + NAD <=> NADH + H+ + (2E)-Octadecenoyl-[acp] in the cytosol. Trans-Octadec-2-Enoyl-[Acyl-Carrier-Protein] Reductase (EC 1.3.1.-, 1.3.1.9), encoded by cje:Cj1400c.
- (R)-3-Hydroxyoctanoyl-[acyl-carrier protein] <=> (2E)-Octenoyl-[acp] + H2O in the cytosol. Fatty-Acid Synthase (EC 2.3.1.85, 2.3.1.86, 4.2.1.58), encoded by cjej:N564_00258.
- NADPH + H+ + (2E)-Octenoyl-[acp] <=> NADP + Octanoyl-ACP in the cytosol. Enoyl-[Acyl-Carrier-Protein] Reductase (Nadph) (N-C8:0) (EC 1.3.1.10, 1.3.1.39, 2.3.1.85), encoded by cje:Cj1400c.
- NAD + Octanoyl-ACP <=> NADH + H+ + (2E)-Octenoyl-[acp] in the cytosol. Trans Oct-2-Enoyl-[Acp] Reductase (EC 1.3.1.9, 2.3.1.86), encoded by cje:Cj1400c.
- D-3-Hydroxyhexanoyl-[acp] <=> (2E)-Hexenoyl-[acp] + H2O in the cytosol. Fatty-Acid Synthase (EC 2.3.1.85, 2.3.1.86, 4.2.1.58), encoded by cjej:N564_00258.
- NADPH + H+ + (2E)-Hexenoyl-[acp] <=> NADP + Hexanoyl-ACP in the cytosol. Enoyl-[Acyl-Carrier-Protein] Reductase (Nadph) (N-C6:0) (EC 1.3.1.10, 1.3.1.39, 2.3.1.85), encoded by cje:Cj1400c.
- NAD + Hexanoyl-ACP <=> NADH + H+ + (2E)-Hexenoyl-[acp] in the cytosol. Trans Hex-2-Enoyl-[Acp]-Reductase (EC 1.3.1.9, 2.3.1.86), encoded by cje:Cj1400c.
- (R)-3-Hydroxydecanoyl-[acyl-carrier protein] <=> (2E)-Decenoyl-[acp] + H2O + H+ in the cytosol. Fatty-Acid Synthase (EC 2.3.1.85, 2.3.1.86, 4.2.1.58), encoded by cjej:N564_00258.
- NAD + Decanoyl-ACP <=> NADH + 2 H+ + (2E)-Decenoyl-[acp] in the cytosol. 2enoyl-acp reductase (c10:0) (EC 1.3.1.9, 2.3.1.86), encoded by cje:Cj1400c.
- NADPH + 2 H+ + (2E)-Decenoyl-[acp] <=> NADP + Decanoyl-ACP in the cytosol. Enoyl-[Acyl-Carrier-Protein] Reductase (Nadph) (N-C10:0) (EC 1.3.1.10, 2.3.1.85), encoded by cje:Cj1400c.
- (R)-3-Hydroxybutanoyl-[acyl-carrier protein] <=> But-2-enoyl-[acyl-carrier protein] + H2O in the cytosol. Crotonoyl-[Acyl-Carrier-Protein] Hydratase (EC 4.2.1.58), encoded by cjej:N564_00258.
- NAD + Butyryl-ACP <=> NADH + 2 H+ + But-2-enoyl-[acyl-carrier protein] in the cytosol. 2enoyl-acp reductase (c4:0) (EC 1.3.1.9, 2.3.1.86), encoded by cje:Cj1400c.
- NADPH + 2 H+ + But-2-enoyl-[acyl-carrier protein] <=> NADP + Butyryl-ACP in the cytosol. Enoyl-[Acyl-Carrier-Protein] Reductase (Nadph) (N-C4:0) (EC 1.3.1.10), encoded by cje:Cj1400c.
- D-3-Hydroxydodecanoyl-[acp] <=> (2E)-Dodecenoyl-[acp] + H2O in the cytosol. Fatty-Acid Synthase (EC 2.3.1.85, 2.3.1.86, 4.2.1.58), encoded by cjej:N564_00258.
- NAD + Dodecanoyl-ACP <=> NADH + 2 H+ + (2E)-Dodecenoyl-[acp] in the cytosol. Trans Dodec-2-Enoyl-[Acp] Reductase (EC 1.3.1.9, 2.3.1.86), encoded by cje:Cj1400c.
- NADPH + 2 H+ + (2E)-Dodecenoyl-[acp] <=> NADP + Dodecanoyl-ACP in the cytosol. Enoyl-[Acyl-Carrier-Protein] Reductase (Nadph) (N-C12:0) (EC 1.3.1.10, 1.3.1.39, 2.3.1.85), encoded by cje:Cj1400c.
- HMA <=> (2E)-Tetradecenoyl-[acp] + H2O in the cytosol. Fatty-Acid Synthase (EC 2.3.1.85, 2.3.1.86, 4.2.1.59), encoded by cjej:N564_00258.
- NAD + Myristoyl-ACP <=> NADH + 2 H+ + (2E)-Tetradecenoyl-[acp] in the cytosol. C-acyltransferase(decarboxylating, oxoacyl- and enoyl-reducing) (EC 1.3.1.9, 2.3.1.86), encoded by cje:Cj1400c.
- NADP + Myristoyl-ACP <=> NADPH + 2 H+ + (2E)-Tetradecenoyl-[acp] in the cytosol. C-acyltransferase(decarboxylating, oxoacyl- and enoyl-reducing and (EC 1.3.1.10, 2.3.1.85), encoded by cje:Cj1400c.
- 2 H+ + R-3-hydroxypalmitoyl-acyl-carrierprotein- <=> (2E)-Hexadecenoyl-[acp] + H2O in the cytosol. Fatty-Acid Synthase (EC 2.3.1.85, 2.3.1.86, 4.2.1.61), encoded by cjej:N564_00258.
- NADPH + H+ + (2E)-Hexadecenoyl-[acp] <=> NADP + hexadecanoyl-acp in the cytosol. Hexadecanoyl-[Acyl-Carrier Protein:Malonyl-Coa (EC 1.3.1.10, 2.3.1.85), encoded by cje:Cj1400c.
- NAD + hexadecanoyl-acp <=> NADH + H+ + (2E)-Hexadecenoyl-[acp] in the cytosol. 2enoyl-acp reductase (c16:0) (EC 1.3.1.9, 2.3.1.86), encoded by cje:Cj1400c.
- ATP + Acetyl-CoA + H2CO3 => ADP + Phosphate + H+ + Malonyl-CoA in the cytosol. ACCOACr (EC 6.4.1.2), encoded by cje:Cj0443 or cje:Cj0127c or cje:Cj1290c or cje:Cj1291c.